A KEGG organism pathway
Organism: Haemophilus influenzae PittGG (nontypeable) (Prokaryotes > Bacteria > other Gammaproteobacteria > Haemophilus)
Projected from a reference pathway through KEGG orthologs, so not all of it need apply to this organism.
Only part of this genome's gene assignments is listed here.

Interactions and regulation (reference wiring, genes placed by orthology):
  Orthophosphate is linked to the complex of CGSHiGG_00665 [pstB] + CGSHiGG_00670 [pstA] (relation type not given).
  L-Arginine is linked to the complex of artP + artM + CGSHiGG_09590 [artI] (relation type not given).
  Spermidine/Putrescine is linked to the complex of potA + potC (relation type not given).
  Thiamine is linked to CGSHiGG_08720 [thiQ] (relation type not given).
  Fe3+ is linked to the complex of CGSHiGG_03225 [afuC] + CGSHiGG_03230 [afuB] (relation type not given).
  Molybdate is linked to the complex of modC + CGSHiGG_02205 [modA] (relation type not given).
  L-Cystine is linked to CGSHiGG_09030 [tcyC] (relation type not given).
  Lipoprotein is linked to bioD (relation type not given).
  Lipopolysaccharide is linked to CGSHiGG_09405 [lptB] (relation type not given).
  Heme is linked to the complex of CGSHiGG_09085 [ccmA] + CGSHiGG_09090 [ccmB] (relation type not given).
  D-Methionine is linked to metN (relation type not given).
  Oligopeptide is linked to the complex of oppD + oppB (relation type not given).
  Dipeptide/Heme/5-Aminolevulinate is linked to the complex of dppF + dppD (relation type not given).
  Zinc cation is linked to CGSHiGG_05220 [znuC] (relation type not given).
  Methyl beta-D-galactoside is linked to CGSHiGG_07615 [mglA] (relation type not given).
  D-Xylose is linked to CGSHiGG_09205 [xylG] (relation type not given).
  AI-2/D-Ribose/D-Xylose is linked to the complex of CGSHiGG_05770 [rbsA] + rbsC (relation type not given).
  Cobalt ion is linked to the complex of CGSHiGG_09990 [cbiM] + CGSHiGG_10000 [cbiO] (relation type not given).
  Nickel is linked to the complex of CGSHiGG_09990 [cbiM] + CGSHiGG_10000 [cbiO] + CGSHiGG_09980 [cbiK] (relation type not given).

Genes:
  CGSHiGG_10000: cobalt transport protein CbiM [K02006]
  CGSHiGG_09990: cobalt transport protein CbiM [K02007]
  CGSHiGG_03225: ferric ABC transporter ATP-binding protein [K02010; EC 7.2.2.7]
  CGSHiGG_03230: Ferric transport system permease protein fbpB [K02011]
  modC (CGSHiGG_02195): molybdate transporter ATP-binding subunit [K02017; EC 7.3.2.5]
  CGSHiGG_02205: molybdate-binding periplasmic protein [K02020]
  CGSHiGG_00665: phosphate import ATP-binding protein PstB [K02036; EC 7.3.2.1]
  CGSHiGG_00670: phosphate transport system permease protein PstA [K02038]
  CGSHiGG_08720: thiamin ABC transporter ATP-binding protein [K02062; EC 7.6.2.15]
  metN (CGSHiGG_07065): D-methionine transport system ATP-binding protein [K02071]
  CGSHiGG_09085: heme exporter protein A [K02193; EC 7.6.2.5]
  CGSHiGG_09090: heme exporter protein B [K02194]
  CGSHiGG_05765: predicted cytoplasmic sugar-binding protein [K06726; EC 5.4.99.62]
  CGSHiGG_09405: ABC transporter ATP-binding protein [K06861; EC 7.5.2.5]
  bioD (CGSHiGG_00210): lipoprotein-releasing system ATP-binding protein [K09810; EC 7.6.2.-]
  ribB (CGSHiGG_07340): cell division transport system ATP-binding protein [K09812]
  CGSHiGG_05220: ABC transporter ATP-binding protein [K09817; EC 7.2.2.20]
  CGSHiGG_09590: arginine transporter permease subunit ArtQ [K09997]
  artM (CGSHiGG_09580): arginine transport system permease protein [K09998]
  artP (CGSHiGG_09595): arginine transporter ATP-binding subunit [K10000; EC 7.4.2.1]
  CGSHiGG_09030: probable amino-acid ABC transporter ATP-binding protein [K10010; EC 7.4.2.1]
  CGSHiGG_09980: nickel transport protein [K10094]
  rbsC (CGSHiGG_05775): ribose transport system permease protein [K10440]
  CGSHiGG_05770: fused D-ribose transporter subunits of ABC superfamily: ATP-binding components [K10441; EC 7.5.2.7]
  CGSHiGG_07615: fused methyl-galactoside transporter subunits of ABC superfamily: ATP-binding components [K10542; EC 7.5.2.11]
  CGSHiGG_09205: putative sulfate transport protein CysZ [K10545; EC 7.5.2.10]
  potC (CGSHiGG_00365): spermidine/putrescine transport system permease protein [K11070]
  potA (CGSHiGG_00380): putrescine/spermidine ABC transporter ATPase protein [K11072; EC 7.6.2.11]
  CGSHiGG_02810: lipid A export ATP-binding protein MsbA [K11085; EC 7.5.2.6]
  dppD (CGSHiGG_09630): dipeptide transport system permease protein [K12369]
  dppF (CGSHiGG_09610): dipeptide transport system ATP-binding protein [K12372]
  oppB (CGSHiGG_09280): oligopeptide transport system substrate-binding protein [K15580]
  oppD (CGSHiGG_09270): oligopeptide transport system permease protein [K15582]
  CGSHiGG_08895: conserved hypothetical ABC transporter ATP-binding protein [K18893]
  CGSHiGG_09865: ABC-type transport system, ATPase component, involved in antimicrobial peptide resistance [K19230]

The pathway described above: ABC transporters - Haemophilus influenzae PittGG (nontypeable)
KEGG pathway hiq02010
Class: Environmental Information Processing > Membrane transport
